A KEGG organism pathway
Organism: Synechococcus sp. WH 8101 (Prokaryotes > Bacteria > Cyanobacteriota > Synechococcus)
Genes are placed on KEGG's reference pathway by orthology. The organism may not use every step.
Only part of this genome's gene assignments is listed here.

Reactions:
  Creatinine <=> Creatine. Creatinine + H2O <=> Creatine (R01884, EC 3.5.2.10). Catalysed by creatinine amidohydrolase: SynWH8101_0374.

The pathway described above: Arginine and proline metabolism - Synechococcus sp. WH 8101
KEGG pathway synu00330
Class: Metabolism > Amino acid metabolism
